Pathway: Fructose and mannose metabolism - Haemophilus influenzae 86-028NP (nontypeable)
KEGG pathway hit00051
Organism: Haemophilus influenzae 86-028NP (nontypeable) (Prokaryotes > Bacteria > other Gammaproteobacteria > Haemophilus)
Derived from the reference map by orthology, which does not show that the pathway is active here.
Class: Metabolism > Carbohydrate metabolism

Reactions
* D-Mannose 6-phosphate <=> D-Mannose 1-phosphate (R01818, EC 5.4.2.8). Catalysed by phosphomannomutase: pgmB (NTHI0899).
* D-Fructose 6-phosphate => D-Fructose 1,6-bisphosphate. ATP + D-Fructose 6-phosphate <=> ADP + D-Fructose 1,6-bisphosphate (R00756, EC 2.7.1.11). Catalysed by 6-phosphofructokinase 1: pfkA (NTHI1154).
* D-Fructose 1,6-bisphosphate => D-Fructose 6-phosphate. D-Fructose 1,6-bisphosphate + H2O <=> D-Fructose 6-phosphate + Orthophosphate (R00762, EC 3.1.3.11). Catalysed by fructose-1,6-bisphosphatase II: glpX (NTHI0789); fructose-1,6-bisphosphatase I: fbp (NTHI1394).
* D-Fructose 1,6-bisphosphate <=> D-Glyceraldehyde 3-phosphate. D-Fructose 1,6-bisphosphate <=> Glycerone phosphate + D-Glyceraldehyde 3-phosphate (R01068, EC 4.1.2.13). Catalysed by fructose-bisphosphate aldolase, class II: fba (NTHI0650).
* D-Glyceraldehyde 3-phosphate <=> Glycerone phosphate (R01015, EC 5.3.1.1). Catalysed by triosephosphate isomerase (TIM): tpiA (NTHI0800).
* D-Fructose 1-phosphate <=> Glycerone phosphate + D-Glyceraldehyde (R02568, EC 4.1.2.13). Catalysed by fructose-bisphosphate aldolase, class II: fba.
* D-Fructose 1-phosphate => D-Fructose 1,6-bisphosphate. ATP + D-Fructose 1-phosphate <=> ADP + D-Fructose 1,6-bisphosphate (R13203, EC 2.7.1.56). Catalysed by 1-phosphofructokinase: fruK (NTHI0574).
* D-Fructose => D-Fructose 1-phosphate. Protein N(pi)-phospho-L-histidine + D-Fructose <=> Protein histidine + D-Fructose 1-phosphate (R03232, EC 2.7.1.202). Catalysed by fructose PTS system EIIBC or EIIC component: fruA (NTHI0573).
* alpha-D-Glucose <=> D-Fructose (R00878, EC 5.3.1.5). Catalysed by xylose isomerase: xylA (NTHI1276).
* L-Fucose <=> L-Fuculose (R03163, EC 5.3.1.25, 5.3.1.3). Catalysed by L-fucose/D-arabinose isomerase: fucI (NTHI0871).
* L-Fuculose => L-Fuculose 1-phosphate. ATP + L-Fuculose <=> ADP + L-Fuculose 1-phosphate (R03241, EC 2.7.1.51). Catalysed by L-fuculokinase: fucK (NTHI0870).
* L-Fuculose 1-phosphate => (S)-Lactaldehyde + Glycerone phosphate. L-Fuculose 1-phosphate <=> Glycerone phosphate + (S)-Lactaldehyde (R02262, EC 4.1.2.17). Catalysed by L-fuculose-phosphate aldolase: fucA (NTHI0866).
* alpha-L-Fucopyranose <=> beta-L-Fucopyranose (R10764, EC 5.1.3.29). Catalysed by L-fucose mutarotase: fucU (NTHI0867).

Compounds on the reference map, across all species
D-Fructose 6-phosphate; D-Fructose; GDP-mannose; Glycerone phosphate; D-Glyceraldehyde 3-phosphate; D-Mannose; (S)-Lactate; L-Sorbose; alpha-D-Glucose; D-Mannose 6-phosphate; GDP-L-fucose; D-Fructose 1,6-bisphosphate; Mannitol; (S)-Lactaldehyde; Mannan; L-Rhamnose; D-Glyceraldehyde; D-Mannose 1-phosphate; D-Mannitol 1-phosphate; beta-D-Fructose 2,6-bisphosphate; D-Sorbitol; L-Rhamnulose; GDP-D-mannuronate; L-Fucose; D-Fructose 1-phosphate; Sorbitol 6-phosphate; L-Fuculose 1-phosphate; L-Rhamnulose 1-phosphate; GDP-4-dehydro-6-deoxy-D-mannose; Fructan; D-Allose; L-Fuconate; L-Fuculose; (Alginate)n; L-Rhamnonate; L-Rhamnofuranose; 1,4-beta-D-Mannan; Sorbose 1-phosphate; D-Allose 6-phosphate; GDP-6-deoxy-D-talose; L-Fucose 1-phosphate; L-Rhamnono-1,4-lactone; GDP-6-deoxy-D-mannose; beta-D-Fructose 2-phosphate; 2-Dehydro-3-deoxy-L-fuconate; 2-Dehydro-3-deoxy-L-rhamnonate; (beta-D-Mannuronate)n; Oligouronide with 4-deoxy-alpha-L-erythro-hex-4-enopyranuronosyl group; ADP-mannose; 2-(alpha-D-Mannosyl)-3-phosphoglycerate; 2-O-(alpha-D-Mannosyl)-D-glycerate; L-Fucono-1,5-lactone; D-Allulose 6-phosphate; 2,4-Diketo-3-deoxy-L-fuconate; beta-L-Fucopyranose

Related pathways
* Glycolysis / Gluconeogenesis; Galactose metabolism; Amino sugar and nucleotide sugar metabolism; Pyruvate metabolism
